Pathway: Butanoate metabolism - Listeria monocytogenes 07PF0776 (serotype 4b)
KEGG pathway lmp00650
Organism: Listeria monocytogenes 07PF0776 (serotype 4b) (Prokaryotes > Bacteria > Bacilli > Listeria)
Genes are placed on KEGG's reference pathway by orthology. The organism may not use every step.
Class: Metabolism > Carbohydrate metabolism

GABA (gamma-Aminobutyrate) shunt (module M00027, partly present):
1. L-Glutamate => 4-Aminobutanoate. L-Glutamate <=> 4-Aminobutanoate + CO2 (R00261, EC 4.1.1.15). Catalysed by glutamate decarboxylase: MUO_11800, MUO_12145.
2. 4-Aminobutanoate <=> Succinate semialdehyde. Reaction R01648 or R10178. No gene is listed for this step.
3. Succinate semialdehyde => Succinate. Succinate semialdehyde + NAD+ + H2O <=> Succinate + NADH + H+ (R00713, EC 1.2.1.16). Catalysed by succinate-semialdehyde dehydrogenase / glutarate-semialdehyde dehydrogenase: MUO_04845. Alternatively: Succinate semialdehyde + NADP+ + H2O <=> Succinate + NADPH + H+ (R00714, EC 1.2.1.16, 1.2.1.79). Catalysed by succinate-semialdehyde dehydrogenase / glutarate-semialdehyde dehydrogenase: MUO_04845.

Further reactions:
* Acetyl-CoA <=> Acetoacetyl-CoA. 2 Acetyl-CoA <=> CoA + Acetoacetyl-CoA (R00238, EC 2.3.1.9). Catalysed by acetyl-CoA C-acetyltransferase: MUO_07295.
* Acetoacetyl-CoA + Acetyl-CoA => (S)-3-Hydroxy-3-methylglutaryl-CoA. (S)-3-Hydroxy-3-methylglutaryl-CoA + CoA <=> Acetyl-CoA + H2O + Acetoacetyl-CoA (R01978, EC 2.3.3.10). Catalysed by hydroxymethylglutaryl-CoA synthase: MUO_07300.
* Pyruvate => Acetyl-CoA. Acetyl-CoA + Formate <=> CoA + Pyruvate (R00212, EC 2.3.1.54). Catalysed by formate C-acetyltransferase: MUO_07255, MUO_09835.
* Pyruvate => (S)-2-Acetolactate. (S)-2-Acetolactate + CO2 <=> 2 Pyruvate (R00226, EC 2.2.1.6). Catalysed by acetolactate synthase I/II/III large subunit: MUO_10140, MUO_10255; acetolactate synthase I/III small subunit: ilvH (MUO_10145).
* (S)-2-Acetolactate => (R)-Acetoin. (S)-2-Acetolactate <=> (R)-Acetoin + CO2 (R02948, EC 4.1.1.5). Catalysed by acetolactate decarboxylase: MUO_10180.
* Pyruvate => Acetyl-CoA. 2 Reduced ferredoxin + Acetyl-CoA + CO2 + 2 H+ <=> 2 Oxidized ferredoxin + Pyruvate + CoA (R01196, EC 1.2.7.1). Catalysed by pyruvate-ferredoxin/flavodoxin oxidoreductase: MUO_04405.
* Butanal => Butanoyl-CoA. Butanal + CoA + NAD+ <=> Butanoyl-CoA + NADH + H+ (R01172, EC 1.2.1.10). Catalysed by acetaldehyde dehydrogenase (acetylating): MUO_06090; acetaldehyde dehydrogenase / alcohol dehydrogenase: MUO_08395.
* Butanoyl-CoA <=> Butanoylphosphate. Butanoyl-CoA + Orthophosphate <=> CoA + Butanoylphosphate (R01174, EC 2.3.1.19). Catalysed by phosphate butyryltransferase: MUO_07065.
* Butanoic acid <=> Butanoylphosphate. ATP + Butanoic acid <=> ADP + Butanoylphosphate (R01688, EC 2.7.2.7). Catalysed by butyrate kinase: MUO_07070.
